BGN4_eu (carrascomj/mmodes): Bile acid metabolism
Organism: Bifidobacterium bifidum BGN4
4 reactions and 1 gene.
The model file names no subsystems; reactions are grouped by the subsystem or pathway that their identifiers have in BiGG, VMH, KEGG or MetaCyc, so a group may be only a fragment of its pathway.

1. Glycochenodeoxycholate hydrolysis by bile salt hydrolase (EC 3.5.1.24) (GCDCHOLBHSe)
   glycochenodeoxycholate + H2O -> chenodeoxycholate + Glycine + H+  (extracellular space)
   Genes: 484020.3.peg.843

2. Glycocholate hydrolysis by bile salt hydrolase (EC 3.5.1.24) (GCHOLBHSe)
   glycocholate + H2O -> Cholate + Glycine + H+  (extracellular space)
   Genes: 484020.3.peg.843

3. Taurochenodeoxycholate hydrolysis by bile salt hydrolase (EC 3.5.1.24, EC 3.5.1.74) (TCDCHOLBHSe)
   H2O + taurochenodeoxycholate -> chenodeoxycholate + H+ + Taurine  (extracellular space)
   Genes: 484020.3.peg.843

4. Taurocholate hydrolysis by bile salt hydrolase (EC 3.5.1.24) (TCHOLBHSe)
   H2O + taurocholate -> Cholate + H+ + Taurine  (extracellular space)
   Genes: 484020.3.peg.843